Nucleotide Metabolism in an organism or community that the file does not name
Subsystem of ST32111_grampos_2022gapclosed (jeremymchacon/comets_protocols), a genome-scale metabolic model of an organism or community that the file does not name. It holds 3 reactions and 4 genes.
The model file names no subsystems; reactions are grouped by the subsystem or pathway that their identifiers have in BiGG, VMH, KEGG or MetaCyc, so a group may be only a fragment of its pathway.

1. Adenylate kinase (Inorganic triphosphate), EC 2.7.4.3
   AMP + Inorganic triphosphate ⇌ ADP + Diphosphate  (cytosol)
   Genes: ST2785555631

2. CTP synthase  NH3, EC 6.3.4.2
   ATP + Ammonium + UTP → ADP + CTP + 2 H+ + Phosphate  (cytosol)
   Genes: G_ST2785554409 or ST2785558259

3. 5-Methylcytosine aminohydrolase, EC 3.5.4.1
   H+ + H2O + 5-Methylcytosine ⇌ Ammonium + Thymine  (cytosol)
   Genes: ST2785556529